Path2Models BMID000000142341: Biosynthesis of ansamycins
Organism: Escherichia coli OR:K5:H- (strain ABU 83972)
1 reaction and 3 genes.
The model assigns no subsystems; reactions are grouped by the KEGG pathway of their KEGG reaction, so a group may be only a fragment of its pathway. Arrows are two-way because the pipeline did not curate directions.

- sedoheptulose 7-phosphate(2-) + 1-deoxy-1-imino-D-erythrose 4-phosphate <-> 3-amino-3-deoxy-D-fructose 6-phosphate + D-ribose 5-phosphate in the intracellular. sedoheptulose-7-phosphate:D-glyceraldehyde-3-phosphate glycolaldehydetransferase (EC 2.2.1.-, 2.2.1.1), encoded by ECABU_c27750 or ECABU_c32210 or ECABU_c43180.